Pathway: Metabolic pathways - Chryseobacterium daecheongense (part 6 of 6)
KEGG pathway cdae01100
Organism: Chryseobacterium daecheongense (Prokaryotes > Bacteria > Bacteroidota > Chryseobacterium)
The steps and any description are KEGG's general ones. This genome's genes are matched to them by orthology.

Further reactions:
Links Enzyme N6-(lipoyl)lysine + 4-Methyl-2-oxopentanoate and [Dihydrolipoyllysine-residue (2-methylpropanoyl)transferase] S-(3-methylbutanoyl)dihydrolipoyllysine. 4-Methyl-2-oxopentanoate + Enzyme N6-(lipoyl)lysine <=> [Dihydrolipoyllysine-residue (2-methylpropanoyl)transferase] S-(3-methylbutanoyl)dihydrolipoyllysine + CO2 (R01702, EC 1.2.4.4). Catalysed by 2-oxoisovalerate dehydrogenase E1 component: MUU74_16590.
L-Alanine <=> Pyruvate. L-Alanine + NAD+ + H2O <=> Pyruvate + Ammonia + NADH + H+ (R00396, EC 1.4.1.1). Catalysed by alanine dehydrogenase: MUU74_16860.
L-Alanine <=> D-Alanine (R00401, EC 5.1.1.1). Catalysed by Alr-MurF fusion protein: MUU74_05100.
Indole <=> L-Tryptophan. L-Serine + Indole <=> L-Tryptophan + H2O (R00674, EC 4.2.1.20). Catalysed by tryptophan synthase alpha chain: trpA; tryptophan synthase beta chain: trpB.
Pyridoxal phosphate <=> Pyridoxamine phosphate. Pyridoxamine phosphate + H2O + Oxygen <=> Pyridoxal phosphate + Ammonia + Hydrogen peroxide (R00277, EC 1.4.3.5). Catalysed by pyridoxamine 5'-phosphate oxidase: pdxH.
D-Gluconic acid <=> D-Glucono-1,5-lactone. D-Glucono-1,5-lactone + H2O <=> D-Gluconic acid (R01519, EC 3.1.1.17). Catalysed by gluconolactonase: MUU74_16400.
D-Glucono-1,5-lactone <=> beta-D-Glucose. beta-D-Glucose + NAD+ <=> D-Glucono-1,5-lactone + NADH + H+ (R01520, EC 1.1.1.47). Catalysed by glucose 1-dehydrogenase: MUU74_01415.
D-Glucono-1,5-lactone <=> beta-D-Glucose. beta-D-Glucose + NADP+ <=> D-Glucono-1,5-lactone + NADPH + H+ (R01521, EC 1.1.1.47). Catalysed by glucose 1-dehydrogenase: MUU74_01415.
O-Phospho-L-serine <=> L-Cysteine. O-Phospho-L-serine + Hydrogen sulfide <=> L-Cysteine + Orthophosphate (R07274, EC 2.5.1.47). Catalysed by cysteine synthase: cysK.
Thymidine <=> dTMP. ATP + Thymidine <=> ADP + dTMP (R01567, EC 2.7.1.21). Catalysed by thymidine kinase: MUU74_05095.
dTTP <=> dTMP. dTTP + H2O <=> dTMP + Diphosphate (R11323, EC 3.6.1.-). Catalysed by nucleoside triphosphate pyrophosphatase: MUU74_05175.
Thymidine <=> dTMP. dTMP + H2O <=> Thymidine + Orthophosphate (R01569, EC 3.1.3.5). Catalysed by 5'-nucleotidase: MUU74_01395; 5'/3'-nucleotidase: surE.
3-Hydroxypimeloyl-CoA <=> 3-Oxopimeloyl-CoA. 3-Hydroxypimeloyl-CoA + NAD+ <=> 3-Oxopimeloyl-CoA + NADH + H+ (R05305, EC 1.1.1.35). Catalysed by 3-hydroxyacyl-CoA dehydrogenase: MUU74_14195.
3-Oxopimeloyl-CoA <=> Glutaryl-CoA. 3-Oxopimeloyl-CoA + CoA <=> Glutaryl-CoA + Acetyl-CoA (R05586, EC 2.3.1.16). Catalysed by acetyl-CoA acyltransferase: MUU74_14205.
HCO3- <=> CO2. HCO3- + H+ <=> CO2 + H2O (R10092, EC 4.2.1.1). Catalysed by carbonic anhydrase: MUU74_03660, MUU74_03675.
Starch <=> alpha-D-Glucose. Starch + H2O <=> D-Glucose + Starch (R01790, EC 3.2.1.3). Catalysed by glucan 1,4-alpha-glucosidase: MUU74_15650.
Starch <=> Dextrin. Starch <=> Dextrin + Maltose (R02112, EC 3.2.1.1). Catalysed by alpha-amylase: MUU74_07720, MUU74_08755, MUU74_10050, MUU74_13670.
Maltodextrin <=> Maltose. Maltodextrin + H2O <=> Maltose (R11262, EC 3.2.1.1). Catalysed by alpha-amylase: MUU74_07720, MUU74_08755, MUU74_10050, MUU74_13670.
Maltose <=> D-Glucose. Amylose + n D-Glucose <=> n Maltose (R05196, EC 2.4.1.25). Catalysed by 4-alpha-glucanotransferase: MUU74_02720.
Tetrahydrobiopterin <=> 7,8-Dihydrobiopterin. Tetrahydrobiopterin + NADP+ <=> 7,8-Dihydrobiopterin + NADPH + H+ (R11765, EC 1.5.1.3). Catalysed by dihydrofolate reductase: MUU74_01925.
Naringenin <=> Naringenin 7-O-beta-D-glucoside. Naringenin 7-O-beta-D-glucoside + H2O <=> Naringenin + beta-D-Glucose (R13081, EC 3.2.1.21). Catalysed by beta-glucosidase: MUU74_11085, bglX, MUU74_14580, MUU74_15020.
(S)-4-Hydroxymandelonitrile <=> Dhurrin. Dhurrin + H2O <=> (S)-4-Hydroxymandelonitrile + beta-D-Glucose (R10035, EC 3.2.1.21). Catalysed by beta-glucosidase: MUU74_11085, bglX, MUU74_14580, MUU74_15020.
N-Acylsphingosine <=> Glucosylceramide. Glucosylceramide + H2O <=> D-Glucose + N-Acylsphingosine (R01498, EC 3.2.1.45). Catalysed by glucosylceramidase: MUU74_14570, MUU74_14585.
L-Ribulose 5-phosphate <=> L-Ribulose. ATP + L-Ribulose <=> ADP + L-Ribulose 5-phosphate (R02439, EC 2.7.1.16). Catalysed by L-ribulokinase: MUU74_15010.
Molybdoenzyme molybdenum cofactor <=> Guanylyl molybdenum cofactor. Molybdoenzyme molybdenum cofactor + GTP <=> Guanylyl molybdenum cofactor + Diphosphate (R11581, EC 2.7.7.77). Catalysed by molybdenum cofactor guanylyltransferase: MUU74_17530.
Propanoate <=> Propanoyl-CoA. ATP + Propanoate + CoA <=> AMP + Diphosphate + Propanoyl-CoA (R00925, EC 6.2.1.1, 6.2.1.17). Catalysed by acetyl-CoA synthetase: acs; propionyl-CoA synthetase: MUU74_15385.
D-Tagatose 6-phosphate <=> D-Tagatose 1,6-bisphosphate. D-Tagatose 6-phosphate + ATP <=> D-Tagatose 1,6-bisphosphate + ADP (R03236, EC 2.7.1.11). Catalysed by 6-phosphofructokinase 1: pfkA.
D-Tagatose 6-phosphate <=> D-Tagatose 1,6-bisphosphate. CTP + D-Tagatose 6-phosphate <=> CDP + D-Tagatose 1,6-bisphosphate (R03237, EC 2.7.1.11). Catalysed by 6-phosphofructokinase 1: pfkA.
D-Tagatose 6-phosphate <=> D-Tagatose 1,6-bisphosphate. UTP + D-Tagatose 6-phosphate <=> UDP + D-Tagatose 1,6-bisphosphate (R03238, EC 2.7.1.11). Catalysed by 6-phosphofructokinase 1: pfkA.
D-Tagatose 6-phosphate <=> D-Tagatose 1,6-bisphosphate. ITP + D-Tagatose 6-phosphate <=> IDP + D-Tagatose 1,6-bisphosphate (R03239, EC 2.7.1.11). Catalysed by 6-phosphofructokinase 1: pfkA.
4-Aminobutyraldehyde <=> 4-Aminobutanoate. 4-Aminobutyraldehyde + NADP+ + H2O <=> 4-Aminobutanoate + NADPH + H+ (R01986, EC 1.2.1.3). Catalysed by aldehyde dehydrogenase (NAD+): MUU74_10950.
4-Aminobutyraldehyde <=> 4-Aminobutanoate. 4-Aminobutyraldehyde + NAD+ + H2O <=> 4-Aminobutanoate + NADH + H+ (R02549, EC 1.2.1.3). Catalysed by aldehyde dehydrogenase (NAD+): MUU74_10950.
L-Glutamate 5-semialdehyde <=> L-Glutamate. L-Glutamate 5-semialdehyde + NAD+ + H2O <=> L-Glutamate + NADH + H+ (R00245, EC 1.2.1.88). Catalysed by 1-pyrroline-5-carboxylate dehydrogenase: pruA.
3'-Phosphoadenylyl sulfate <=> Adenylyl sulfate. 3'-Phosphoadenylyl sulfate + H2O <=> Adenylyl sulfate + Orthophosphate (R00508, EC 3.1.3.7). Catalysed by bifunctional oligoribonuclease and PAP phosphatase NrnA: MUU74_07130.
D-Galactose <=> D-Tagatose (R13545, EC 5.3.1.4). Catalysed by L-arabinose isomerase: araA.
Arabinan <=> L-Arabinose. Arabinan + H2O <=> Arabinan + L-Arabinose (R01762, EC 3.2.1.55). Catalysed by alpha-L-arabinofuranosidase: MUU74_15015; arabinoxylan arabinofuranohydrolase: MUU74_15050, MUU74_15060, MUU74_15070.
Raffinose <=> Sucrose. Raffinose + H2O <=> D-Galactose + Sucrose (R01103, EC 3.2.1.22). Catalysed by alpha-galactosidase: MUU74_15065.
Melibiose <=> D-Glucose. Melibiose + H2O <=> D-Galactose + D-Glucose (R01101, EC 3.2.1.22). Catalysed by alpha-galactosidase: MUU74_15065.
D-Gal alpha 1->6D-Gal alpha 1->6D-Glucose <=> D-Galactose. D-Gal alpha 1->6D-Gal alpha 1->6D-Glucose + H2O <=> D-Galactose + Melibiose (R05549, EC 3.2.1.22). Catalysed by alpha-galactosidase: MUU74_15065.
Raffinose <=> Stachyose. Stachyose + H2O <=> Raffinose + D-Galactose (R03634, EC 3.2.1.22). Catalysed by alpha-galactosidase: MUU74_15065.
sn-Glycerol 3-phosphate <=> Glycerone phosphate. sn-Glycerol 3-phosphate + NAD+ <=> Glycerone phosphate + NADH + H+ (R00842, EC 1.1.1.94). Catalysed by glycerol-3-phosphate dehydrogenase (NAD(P)+): MUU74_01445.
sn-Glycerol 3-phosphate <=> Glycerone phosphate. sn-Glycerol 3-phosphate + NADP+ <=> Glycerone phosphate + NADPH + H+ (R00844, EC 1.1.1.94). Catalysed by glycerol-3-phosphate dehydrogenase (NAD(P)+): MUU74_01445.
sn-Glycerol 3-phosphate <=> Glycerol. ATP + Glycerol <=> ADP + sn-Glycerol 3-phosphate (R00847, EC 2.7.1.30). Catalysed by glycerol kinase: glpK (MUU74_03150).
sn-Glycerol 3-phosphate <=> Glycerone phosphate. sn-Glycerol 3-phosphate + FAD <=> Glycerone phosphate + FADH2 (R00848, EC 1.1.5.3). Catalysed by glycerol-3-phosphate dehydrogenase: MUU74_03145.
Lactosylceramide <=> Globotriaosylceramide. H2O + Globotriaosylceramide <=> D-Galactose + Lactosylceramide (R05961, EC 3.2.1.22). Catalysed by alpha-galactosidase: MUU74_15065.
Globotriaosylceramide <=> Globoside. H2O + Globoside <=> N-Acetyl-D-galactosamine + Globotriaosylceramide (R05963, EC 3.2.1.52). Catalysed by hexosaminidase: MUU74_16340.
GM3 <=> GM2. GM2 + H2O <=> GM3 + N-Acetyl-D-galactosamine (R06004, EC 3.2.1.52). Catalysed by hexosaminidase: MUU74_16340.
D-Glucose 6-phosphate <=> D-Glucose. ATP + D-Glucose <=> ADP + D-Glucose 6-phosphate (R00299, EC 2.7.1.2). Catalysed by glucokinase: MUU74_16915; glucokinase: MUU74_05590.
D-Glucose 6-phosphate <=> D-Fructose 6-phosphate (R00771, EC 5.3.1.9). Catalysed by glucose-6-phosphate isomerase: pgi.
Lactosylceramide sulfate <=> Gangliotriaosylceramide-II3 sulfate. Gangliotriaosylceramide-II3 sulfate + H2O <=> Lactosylceramide sulfate + N-Acetyl-D-galactosamine (R12963, EC 3.2.1.52). Catalysed by hexosaminidase: MUU74_16340.
Glutathione <=> Cys-Gly. Glutathione + H2O <=> Cys-Gly + L-Glutamate (R00494, EC 3.4.19.13). Catalysed by gamma-glutamyltranspeptidase / glutathione hydrolase: ggt (MUU74_15930).
Cys-Gly <=> Glycine + L-Cysteine. Cys-Gly + H2O <=> L-Cysteine + Glycine (R00899, EC 3.4.11.1, 3.4.11.2, 3.4.13.-). Catalysed by leucyl aminopeptidase: MUU74_12655; aminopeptidase N: MUU74_10080; dipeptidase D: MUU74_00950.
Glutathione <=> (5-L-Glutamyl)-L-amino acid. Glutathione + L-Amino acid <=> Cys-Gly + (5-L-Glutamyl)-L-amino acid (R01262, EC 2.3.2.2). Catalysed by gamma-glutamyltranspeptidase / glutathione hydrolase: ggt.
R-S-Glutathione <=> R-S-Cysteinylglycine. R-S-Glutathione + H2O <=> R-S-Cysteinylglycine + L-Glutamate (R03916, EC 2.3.2.2). Catalysed by gamma-glutamyltranspeptidase / glutathione hydrolase: ggt.
R-S-Cysteinylglycine <=> S-Substituted L-cysteine. R-S-Cysteinylglycine + H2O <=> S-Substituted L-cysteine + Glycine (R04951, EC 3.4.11.1, 3.4.11.2, 3.4.13.-). Catalysed by leucyl aminopeptidase: MUU74_12655; aminopeptidase N: MUU74_10080; dipeptidase D: MUU74_00950.
Glutathione disulfide <=> Glutathione. Hydrogen peroxide + 2 Glutathione <=> Glutathione disulfide + 2 H2O (R00274, EC 1.11.1.9). Catalysed by glutathione peroxidase: MUU74_13135.
L-Fucose <=> L-Fucono-1,5-lactone. L-Fucose + NAD+ <=> L-Fucono-1,5-lactone + NADH + H+ (R08926, EC 1.1.1.122). Catalysed by D-threo-aldose 1-dehydrogenase: MUU74_13525.
4-Hydroxy-2-oxoglutarate <=> Glyoxylate. 4-Hydroxy-2-oxoglutarate <=> Pyruvate + Glyoxylate (R00470, EC 4.1.3.42). Catalysed by 2-dehydro-3-deoxyphosphogluconate aldolase / (4S)-4-hydroxy-2-oxoglutarate aldolase: MUU74_15125.
L-Asparagine <=> L-Aspartate. L-Asparagine + H2O <=> L-Aspartate + Ammonia (R00485, EC 3.5.1.1). Catalysed by L-asparaginase: MUU74_01135; L-asparaginase / beta-aspartyl-peptidase: MUU74_12605.
L-Asparagine <=> L-Aspartate. ATP + L-Aspartate + L-Glutamine + H2O <=> AMP + Diphosphate + L-Asparagine + L-Glutamate (R00578, EC 6.3.5.4). Catalysed by asparagine synthase (glutamine-hydrolysing): asnB (MUU74_01020), asnB (MUU74_03600).
ITP <=> IMP. ITP + H2O <=> IMP + Diphosphate (R00720, EC 3.6.1.66). Catalysed by XTP/dITP diphosphohydrolase: rdgB.
ITP <=> IDP. ATP + IDP <=> ADP + ITP (R00722, EC 2.7.4.6). Catalysed by nucleoside-diphosphate kinase: MUU74_14790.
Dolichyl phosphate D-mannose <=> GDP-mannose + Dolichyl phosphate. GDP-mannose + Dolichyl phosphate <=> GDP + Dolichyl phosphate D-mannose (R01009, EC 2.4.1.83). Catalysed by dolichol-phosphate mannosyltransferase: MUU74_03950.
D-Ribose <=> D-Ribose 5-phosphate. ATP + D-Ribose <=> ADP + D-Ribose 5-phosphate (R01051, EC 2.7.1.15). Catalysed by ribokinase: MUU74_09195.
2-Oxosuccinamate <=> Oxaloacetate. 2-Oxosuccinamate + H2O <=> Oxaloacetate + Ammonia (R00348, EC 3.5.1.3). Catalysed by omega-amidase: MUU74_05820.
Acyl-[acyl-carrier protein] <=> trans-2,3-Dehydroacyl-[acyl-carrier protein]. Acyl-[acyl-carrier protein] + NADP+ <=> trans-2,3-Dehydroacyl-[acyl-carrier protein] + NADPH + H+ (R01404, EC 1.3.1.10). Catalysed by enoyl-[acyl-carrier protein] reductase I: MUU74_14565.
1,4-beta-D-Xylan <=> D-Xylose. D-Xylose + 1,4-beta-D-Xylan <=> 1,4-beta-D-Xylan + H2O (R01433, EC 3.2.1.37). Catalysed by xylan 1,4-beta-xylosidase: MUU74_15105.
D-Xylose <=> D-Xylulose (R01432, EC 5.3.1.5). Catalysed by xylose isomerase: xylA.
Cob(I)alamin <=> Cobamide coenzyme. ATP + Cob(I)alamin <=> Triphosphate + Cobamide coenzyme (R01492, EC 2.5.1.17). Catalysed by cob(I)alamin adenosyltransferase: MUU74_09640.
Deoxycytidine <=> dCMP. dCMP + H2O <=> Deoxycytidine + Orthophosphate (R01664, EC 3.1.3.5). Catalysed by 5'-nucleotidase: MUU74_01395; 5'/3'-nucleotidase: surE.
Deoxycytidine <=> dCMP. ATP + Deoxycytidine <=> ADP + dCMP (R01666, EC 2.7.1.74). Catalysed by deoxyadenosine/deoxycytidine kinase: MUU74_11455.
Pyridoxal <=> Pyridoxamine. Pyridoxamine + H2O + Oxygen <=> Pyridoxal + Ammonia + Hydrogen peroxide (R01710, EC 1.4.3.5). Catalysed by pyridoxamine 5'-phosphate oxidase: pdxH.
Pyridoxal <=> Pyridoxine. Pyridoxine + Oxygen <=> Pyridoxal + Hydrogen peroxide (R01711, EC 1.4.3.5). Catalysed by pyridoxamine 5'-phosphate oxidase: pdxH.
(R)-S-Lactoylglutathione <=> (R)-Lactate. (R)-S-Lactoylglutathione + H2O <=> Glutathione + (R)-Lactate (R01736, EC 3.1.2.6). Catalysed by hydroxyacylglutathione hydrolase: MUU74_08565.
O-Acetyl-L-homoserine <=> L-Homoserine. Acetyl-CoA + L-Homoserine <=> CoA + O-Acetyl-L-homoserine (R01776, EC 2.3.1.31). Catalysed by homoserine O-acetyltransferase/O-succinyltransferase: MUU74_02790.
Imidazole-4-acetaldehyde <=> Imidazole-4-acetate. Imidazole-4-acetaldehyde + NAD+ + H2O <=> Imidazole-4-acetate + NADH + H+ (R04065, EC 1.2.1.3). Catalysed by aldehyde dehydrogenase (NAD+): MUU74_10950.
Nicotinamide-beta-riboside <=> Nicotinamide. Nicotinamide-beta-riboside + Orthophosphate <=> Nicotinamide + alpha-D-Ribose 1-phosphate (R02294, EC 2.4.2.1). Catalysed by purine-nucleoside phosphorylase: deoD.
Nicotinamide-beta-riboside <=> Nicotinamide D-ribonucleotide. Nicotinamide D-ribonucleotide + H2O <=> Nicotinamide-beta-riboside + Orthophosphate (R02323, EC 3.1.3.5). Catalysed by 5'-nucleotidase: MUU74_01395; 5'/3'-nucleotidase: surE.
Nicotinamide D-ribonucleotide <=> NAD+. ATP + Nicotinamide D-ribonucleotide <=> Diphosphate + NAD+ (R00137, EC 2.7.7.18). Catalysed by nicotinate-nucleotide adenylyltransferase: nadD.
Nicotinamide D-ribonucleotide <=> Nicotinate D-ribonucleotide. Nicotinamide D-ribonucleotide + H2O <=> Nicotinate D-ribonucleotide + Ammonia (R02322, EC 3.5.1.42). Catalysed by nicotinamide-nucleotide amidase: MUU74_13685.
Deoxycytidine <=> Deoxyuridine. Deoxycytidine + H2O <=> Deoxyuridine + Ammonia (R02485, EC 3.5.4.5). Catalysed by cytidine deaminase: cdd.
Deoxyuridine <=> dUMP. ATP + Deoxyuridine <=> ADP + dUMP (R02099, EC 2.7.1.21). Catalysed by thymidine kinase: MUU74_05095.
Deoxyuridine <=> dUMP. dUMP + H2O <=> Deoxyuridine + Orthophosphate (R02102, EC 3.1.3.5). Catalysed by 5'-nucleotidase: MUU74_01395; 5'/3'-nucleotidase: surE.
Deoxyuridine <=> Uracil. Deoxyuridine + Orthophosphate <=> Uracil + 2-Deoxy-D-ribose 1-phosphate (R02484, EC 2.4.2.3, 2.4.2.1). Catalysed by uridine phosphorylase: MUU74_14545; purine-nucleoside phosphorylase: deoD.
beta-D-Fructose 6-phosphate <=> alpha-D-Glucose 6-phosphate. alpha-D-Glucose 6-phosphate <=> beta-D-Fructose 6-phosphate (R02740, EC 5.3.1.9). Catalysed by glucose-6-phosphate isomerase: pgi.
2-Deoxy-D-ribose 5-phosphate <=> D-Glyceraldehyde 3-phosphate. 2-Deoxy-D-ribose 5-phosphate <=> D-Glyceraldehyde 3-phosphate + Acetaldehyde (R01066, EC 4.1.2.4). Catalysed by deoxyribose-phosphate aldolase: deoC (MUU74_08400).
2-Deoxy-D-ribose 5-phosphate <=> Deoxyribose. 2-Deoxy-D-ribose 5-phosphate + ADP <=> Deoxyribose + ATP (R02750, EC 2.7.1.15). Catalysed by ribokinase: MUU74_09195.
3-Oxoacyl-[acyl-carrier protein] <=> (3R)-3-Hydroxyacyl-[acyl-carrier protein]. (3R)-3-Hydroxyacyl-[acyl-carrier protein] + NADP+ <=> 3-Oxoacyl-[acyl-carrier protein] + NADPH + H+ (R02767, EC 1.1.1.100). Catalysed by 3-oxoacyl-[acyl-carrier protein] reductase: fabG.
(3R)-3-Hydroxyacyl-[acyl-carrier protein] <=> trans-2,3-Dehydroacyl-[acyl-carrier protein]. (3R)-3-Hydroxyacyl-[acyl-carrier protein] <=> trans-2,3-Dehydroacyl-[acyl-carrier protein] + H2O (R10208, EC 4.2.1.59). Catalysed by 3-hydroxyacyl-[acyl-carrier-protein] dehydratase: MUU74_06515; UDP-3-O-[3-hydroxymyristoyl] N-acetylglucosamine deacetylase / 3-hydroxyacyl-[acyl-carrier-protein] dehydratase: MUU74_09540.
UDP-N-acetylmuramoyl-L-alanine <=> UDP-N-acetylmuramoyl-L-alanyl-D-glutamate. ATP + UDP-N-acetylmuramoyl-L-alanine + D-Glutamate <=> ADP + Orthophosphate + UDP-N-acetylmuramoyl-L-alanyl-D-glutamate (R02783, EC 6.3.2.9). Catalysed by UDP-N-acetylmuramoylalanine--D-glutamate ligase: murD (MUU74_05480).
UDP-N-acetylmuramoyl-L-alanyl-gamma-D-glutamyl-L-lysine <=> UDPMurNAc(oyl-L-Ala-D-gamma-Glu-L-Lys-D-Ala-D-Ala). ATP + UDP-N-acetylmuramoyl-L-alanyl-gamma-D-glutamyl-L-lysine + D-Alanyl-D-alanine <=> ADP + Orthophosphate + UDPMurNAc(oyl-L-Ala-D-gamma-Glu-L-Lys-D-Ala-D-Ala) (R04573, EC 6.3.2.10). Catalysed by Alr-MurF fusion protein: MUU74_05100; UDP-N-acetylmuramoyl-tripeptide--D-alanyl-D-alanine ligase: MUU74_10655.
UDPMurNAc(oyl-L-Ala-D-gamma-Glu-L-Lys-D-Ala-D-Ala) <=> MurAc(oyl-L-Ala-D-gamma-Glu-L-Lys-D-Ala-D-Ala)-diphospho-undecaprenol. UDPMurNAc(oyl-L-Ala-D-gamma-Glu-L-Lys-D-Ala-D-Ala) + di-trans,poly-cis-Undecaprenyl phosphate <=> UMP + MurAc(oyl-L-Ala-D-gamma-Glu-L-Lys-D-Ala-D-Ala)-diphospho-undecaprenol (R05629, EC 2.7.8.13). Catalysed by phospho-N-acetylmuramoyl-pentapeptide-transferase: mraY.
MurAc(oyl-L-Ala-D-gamma-Glu-L-Lys-D-Ala-D-Ala)-diphospho-undecaprenol <=> Undecaprenyl-diphospho-N-acetylmuramoyl-(N-acetylglucosamine)-L-alanyl-gamma-D-glutamyl-L-lysyl-D-alanyl-D-alanine. MurAc(oyl-L-Ala-D-gamma-Glu-L-Lys-D-Ala-D-Ala)-diphospho-undecaprenol + UDP-N-acetyl-alpha-D-glucosamine <=> Undecaprenyl-diphospho-N-acetylmuramoyl-(N-acetylglucosamine)-L-alanyl-gamma-D-glutamyl-L-lysyl-D-alanyl-D-alanine + UDP (R05662, EC 2.4.1.227). Catalysed by UDP-N-acetylglucosamine--N-acetylmuramyl-(pentapeptide) pyrophosphoryl-undecaprenol N-acetylglucosamine transferase: murG.
XTP <=> Xanthosine 5'-phosphate. XTP + H2O <=> Xanthosine 5'-phosphate + Diphosphate (R02720, EC 3.6.1.66). Catalysed by XTP/dITP diphosphohydrolase: rdgB.
Pantetheine <=> Pantetheine 4'-phosphate. ATP + Pantetheine <=> ADP + Pantetheine 4'-phosphate (R02971, EC 2.7.1.33). Catalysed by type III pantothenate kinase: MUU74_04220.
UDP-N-acetylmuramoyl-L-alanine <=> UDP-N-acetylmuramate. ATP + UDP-N-acetylmuramate + L-Alanine <=> ADP + Orthophosphate + UDP-N-acetylmuramoyl-L-alanine (R03193, EC 6.3.2.8). Catalysed by UDP-N-acetylmuramate--alanine ligase: murC (MUU74_05465).
4-Trimethylammoniobutanal <=> 4-Trimethylammoniobutanoate. 4-Trimethylammoniobutanal + NAD+ + H2O <=> 4-Trimethylammoniobutanoate + NADH + H+ (R03283, EC 1.2.1.3). Catalysed by aldehyde dehydrogenase (NAD+): MUU74_10950.
3'-AMP <=> Adenosine. 3'-AMP + H2O <=> Adenosine + Orthophosphate (R01562, EC 3.1.3.6). Catalysed by 5'/3'-nucleotidase: surE.
3'-UMP <=> Uridine. 3'-UMP + H2O <=> Uridine + Orthophosphate (R01877, EC 3.1.3.6). Catalysed by 5'/3'-nucleotidase: surE.
Carbamate <=> Carbamoyl phosphate. ATP + Carbamate <=> ADP + Carbamoyl phosphate (R01395, EC 6.3.5.5). Catalysed by carbamoyl-phosphate synthase large subunit: carB; carbamoyl-phosphate synthase small subunit: MUU74_15290.
D-Allose 6-phosphate <=> D-Allulose 6-phosphate (R09030, EC 5.3.1.6). Catalysed by ribose 5-phosphate isomerase B: rpiB.
L-Selenocysteine <=> L-Alanine + Hydrogen selenide. L-Selenocysteine + Reduced acceptor <=> Hydrogen selenide + L-Alanine + Acceptor (R03599, EC 4.4.1.16). Catalysed by cysteine desulfurase / selenocysteine lyase: MUU74_04305.
Glutaminyl-tRNA <=> L-Glutamine. ATP + L-Glutamine + tRNA(Gln) <=> AMP + Diphosphate + Glutaminyl-tRNA (R03652, EC 6.1.1.18). Catalysed by glutaminyl-tRNA synthetase: MUU74_10300.
L-Glutamyl-tRNA(Gln) <=> L-Glutamate. ATP + L-Glutamate + tRNA(Gln) <=> AMP + Diphosphate + L-Glutamyl-tRNA(Gln) (R03651, EC 6.1.1.24). Catalysed by nondiscriminating glutamyl-tRNA synthetase: gltX.
3'-CMP <=> Cytidine. 3'-CMP + H2O <=> Cytidine + Orthophosphate (R02370, EC 3.1.3.6). Catalysed by 5'/3'-nucleotidase: surE.
Globoside <=> alpha-D-Galactosyl-(1->4)-beta-D-galactosyl-(1->4)-beta-D-glucosyl-(1<->1)-ceramide. alpha-D-Galactosyl-(1->4)-beta-D-galactosyl-(1->4)-beta-D-glucosyl-(1<->1)-ceramide + N-Acetyl-D-galactosamine <=> Globoside + H2O (R04184, EC 3.2.1.52). Catalysed by hexosaminidase: MUU74_16340.
alpha-D-Galactosyl-(1->4)-beta-D-galactosyl-(1->4)-beta-D-glucosyl-(1<->1)-ceramide <=> Lactosylceramide. alpha-D-Galactosyl-(1->4)-beta-D-galactosyl-(1->4)-beta-D-glucosyl-(1<->1)-ceramide + H2O <=> D-Galactose + Lactosylceramide (R03618, EC 3.2.1.22). Catalysed by alpha-galactosidase: MUU74_15065.
N-Acetyl-D-galactosaminyl-(N-acetylneuraminyl)-D-galactosyl-D-glucosylceramide <=> GM3. N-Acetyl-D-galactosaminyl-(N-acetylneuraminyl)-D-galactosyl-D-glucosylceramide + H2O <=> GM3 + N-Acetyl-D-galactosamine (R04586, EC 3.2.1.52). Catalysed by hexosaminidase: MUU74_16340.
5-Hydroxyindoleacetaldehyde <=> 5-Hydroxyindoleacetate. 5-Hydroxyindoleacetaldehyde + NAD+ + H2O <=> 5-Hydroxyindoleacetate + H+ + NADH (R04903, EC 1.2.1.3). Catalysed by aldehyde dehydrogenase (NAD+): MUU74_10950.
Se-Methyl-L-selenocysteine <=> Methaneselenol. Se-Methyl-L-selenocysteine + H2O <=> Pyruvate + Ammonia + Methaneselenol (R09366, EC 4.4.1.1). Catalysed by cystathionine gamma-lyase: MUU74_09910.
Selenohomocysteine <=> L-Selenomethionine. Selenohomocysteine + 5-Methyltetrahydropteroyltri-L-glutamate <=> L-Selenomethionine + Tetrahydropteroyltri-L-glutamate (R09365, EC 2.1.1.13, 2.1.1.14). Catalysed by 5-methyltetrahydrofolate--homocysteine methyltransferase: metH, MUU74_02775; 5-methyltetrahydropteroyltriglutamate--homocysteine methyltransferase: metE.
L-Selenomethionine <=> Methaneselenol. L-Selenomethionine + H2O <=> Methaneselenol + Ammonia + 2-Oxobutanoate (R04770, EC 4.4.1.1, 4.4.1.11). Catalysed by cystathionine gamma-lyase: MUU74_09910; methionine-gamma-lyase: MUU74_16605.
L-Selenomethionine <=> Selenomethionyl-tRNA(Met). ATP + L-Selenomethionine + tRNA(Met) <=> AMP + Diphosphate + Selenomethionyl-tRNA(Met) (R04773, EC 6.1.1.10). Catalysed by methionyl-tRNA synthetase: metG (MUU74_15675).
GA2 <=> Lactosylceramide. GA2 + H2O <=> Lactosylceramide + N-Acetyl-D-galactosamine (R03492, EC 3.2.1.52). Catalysed by hexosaminidase: MUU74_16340.
Guanosine 3'-phosphate <=> Guanosine. Guanosine 3'-phosphate + H2O <=> Guanosine + Orthophosphate (R02148, EC 3.1.3.6). Catalysed by 5'/3'-nucleotidase: surE.
trans-3-Chloroacrylic acid <=> trans-3-Chloroallyl aldehyde. trans-3-Chloroallyl aldehyde + H2O <=> trans-3-Chloroacrylic acid + 2 H+ (R05237, EC 1.2.1.3). Catalysed by aldehyde dehydrogenase (NAD+): MUU74_10950.
cis-3-Chloroacrylic acid <=> cis-3-Chloroallyl aldehyde. cis-3-Chloroallyl aldehyde + H2O <=> cis-3-Chloroacrylic acid + 2 H+ (R05238, EC 1.2.1.3). Catalysed by aldehyde dehydrogenase (NAD+): MUU74_10950.
Chloroacetic acid <=> Chloroacetaldehyde. Chloroacetaldehyde + NAD+ + H2O <=> Chloroacetic acid + NADH + H+ (R05286, EC 1.2.1.3). Catalysed by aldehyde dehydrogenase (NAD+): MUU74_10950.
L-Allothreonine <=> Glycine. L-Allothreonine <=> Glycine + Acetaldehyde (R06171, EC 4.1.2.48). Catalysed by threonine aldolase: MUU74_13300.
Linamarin <=> Acetone cyanohydrin. Linamarin + H2O <=> Acetone cyanohydrin + beta-D-Glucose (R10040, EC 3.2.1.21). Catalysed by beta-glucosidase: MUU74_11085, bglX, MUU74_14580, MUU74_15020.
(S)-2-Aminobutanoate <=> 2-Oxobutanoate. (S)-2-Aminobutanoate + 2-Oxoglutarate <=> 2-Oxobutanoate + L-Glutamate (R10991, EC 2.6.1.42). Catalysed by branched-chain amino acid aminotransferase: MUU74_14750, ilvE.
H. pylori KDO2-lipid IVA <=> Stearoyl-KDO2-lipid IVA. Octadecanoyl-[acyl-carrier protein] + H. pylori KDO2-lipid IVA <=> Stearoyl-KDO2-lipid IVA + Acyl-carrier protein (R12193, EC 2.3.1.-). Catalysed by Kdo2-lipid IVA lauroyltransferase/acyltransferase: MUU74_12740.
Daidzin <=> Daidzein. Daidzin + H2O <=> Daidzein + beta-D-Glucose (R13051, EC 3.2.1.21). Catalysed by beta-glucosidase: MUU74_11085, bglX, MUU74_14580, MUU74_15020.
Acyl-[acyl-carrier protein] + Malonyl-[acyl-carrier protein] <=> 3-Oxoacyl-[acyl-carrier protein] + CO2 + Acyl-carrier protein (R02768, EC 2.3.1.179, 2.3.1.41). Catalysed by 3-oxoacyl-[acyl-carrier-protein] synthase I: MUU74_06475; 3-oxoacyl-[acyl-carrier-protein] synthase II: fabF, MUU74_06540.

Other genes on the map:
MUU74_13745: cbb3-type cytochrome c oxidase subunit I [K00404; EC 7.1.1.9]
MUU74_13740: cbb3-type cytochrome c oxidase subunit II [K00405]
MUU74_06225: c-type cytochrome [K00406]
atpB (MUU74_12800): F0F1 ATP synthase subunit A [K02108]
MUU74_12810: F0F1 ATP synthase subunit B [K02109]
atpE (MUU74_12805): ATP synthase F0 subunit C [K02110]
atpA (MUU74_12820): F0F1 ATP synthase subunit alpha [K02111; EC 7.1.2.2, 7.2.2.1]
atpD (MUU74_13160): F0F1 ATP synthase subunit beta [K02112; EC 7.1.2.2, 7.2.2.1]
atpH (MUU74_12815): ATP synthase F1 subunit delta [K02113]
MUU74_13165: F0F1 ATP synthase subunit epsilon [K02114]
atpG (MUU74_12825): ATP synthase F1 subunit gamma [K02115]
MUU74_04030: hypothetical protein [K02564; EC 3.5.99.6]
MUU74_05495: PASTA domain-containing protein [K03587; EC 3.4.16.4]
mtgA (MUU74_11345): monofunctional biosynthetic peptidoglycan transglycosylase [K03814; EC 2.4.99.28]
MUU74_08380: FAD-dependent oxidoreductase [K03885; EC 1.6.5.9]
MUU74_13530: NAD(P)/FAD-dependent oxidoreductase [K03885; EC 1.6.5.9]
MUU74_04340: transglycosylase domain-containing protein [K05366; EC 2.4.99.28, 3.4.16.4]
MUU74_04260: hypothetical protein [K05515; EC 3.4.16.4]
dacB (MUU74_12430): D-alanyl-D-alanine carboxypeptidase/D-alanyl-D-alanine-endopeptidase [K07259; EC 3.4.16.4, 3.4.21.-]
dacB (MUU74_16305): D-alanyl-D-alanine carboxypeptidase/D-alanyl-D-alanine-endopeptidase [K07259; EC 3.4.16.4, 3.4.21.-]
MUU74_16065: c-type cytochrome [K08738]
MUU74_17480: c-type cytochrome [K08738]
ccoN (MUU74_06235): cytochrome-c oxidase, cbb3-type subunit I [K15862; EC 7.1.1.9]
ccoN (MUU74_07970): cytochrome-c oxidase, cbb3-type subunit I [K15862; EC 7.1.1.9]

Modules complete in this genome:
Valine/isoleucine biosynthesis, pyruvate => valine / 2-oxobutanoate => isoleucine (M00019)
Cysteine biosynthesis, serine => cysteine (M00021)
Tryptophan biosynthesis, chorismate => tryptophan (M00023)
C10-C20 isoprenoid biosynthesis, bacteria (M00364)
Histidine biosynthesis, PRPP => histidine (M00026)
De novo purine biosynthesis, PRPP + glutamine => IMP (M00048)
Adenine ribonucleotide biosynthesis, IMP => ADP,ATP (M00049)
Guanine ribonucleotide biosynthesis, IMP => GDP,GTP (M00050)
Pyrimidine ribonucleotide biosynthesis, UMP => UDP/UTP,CDP/CTP (M00052)
Deoxyribonucleotide biosynthesis, ADP/GDP/CDP/UDP => dATP/dGTP/dCTP/dUTP (M00053)
beta-Oxidation, acyl-CoA synthesis (M00086)
CMP-KDO biosynthesis, ribulose-5P => CMP-KDO (M00063)
Cysteine biosynthesis, homocysteine + serine => cysteine (M00338)
Histidine degradation, histidine => N-formiminoglutamate => glutamate (M00045)
Citrate cycle, first carbon oxidation, oxaloacetate => 2-oxoglutarate (M00010)
Citrate cycle, second carbon oxidation, 2-oxoglutarate => oxaloacetate (M00011)
Glyoxylate cycle (M00012)
Glycolysis, core module involving three-carbon compounds (M00002)
Gluconeogenesis, oxaloacetate => fructose-6P (M00003)
PRPP biosynthesis, ribose-5P => PRPP (M00005)
Glycolysis (Embden-Meyerhof pathway), glucose => pyruvate (M00001)
NAD biosynthesis, aspartate => quinolinate => NAD (M00115)
Pentose phosphate pathway, non-oxidative phase, fructose-6P => ribose-5P (M00007)
Citrate cycle (TCA cycle, Krebs cycle) (M00009)
Glycine cleavage system (M00621)
Galactose degradation, Leloir pathway, galactose => alpha-D-glucose-1P (M00632)
UDP-Gal biosynthesis, Gal => UDP-Gal (M00554)
Isoleucine biosynthesis, threonine => 2-oxobutanoate => isoleucine (M00570)
F-type ATPase, prokaryotes and chloroplasts (M00157)
Leucine biosynthesis, 2-oxoisovalerate => 2-oxoisocaproate (M00432)
Fatty acid biosynthesis, initiation (M00082)
Fatty acid biosynthesis, elongation (M00083)
CAM (Crassulacean acid metabolism), dark (M00168)
Pyruvate oxidation, pyruvate => acetyl-CoA (M00307)
Phosphatidylethanolamine (PE) biosynthesis, PA => PS => PE (M00093)
Siroheme biosynthesis, glutamyl-tRNA => siroheme (M00846)
dTDP-L-Rha biosynthesis, Glc-1P => dTDP-L-Rha (M00793)
Glycogen biosynthesis, glucose-1P => glycogen/starch (M00854)
Lipoic acid biosynthesis, plants and bacteria, octanoyl-ACP => dihydrolipoyl-E2/H (M00881)
UDP-L-FucNAc biosynthesis, UDP-GlcNAc => UDP-L-FucNAc (M00923)
Proline degradation, proline => glutamate (M00970)
Proline metabolism (M00972)
UDP-ManNAcA biosynthesis, UDP-GlcNAc => UDP-ManNAcA (M01014)
GDP-Man biosynthesis, Fru-6P => GDP-Man (M01000)

Related pathways:
Glycolysis / Gluconeogenesis; Citrate cycle (TCA cycle); Pentose phosphate pathway; Pentose and glucuronate interconversions; Fructose and mannose metabolism; Galactose metabolism; Ascorbate and aldarate metabolism; Fatty acid biosynthesis; Fatty acid degradation; Mycolic acid biosynthesis; Ubiquinone and other terpenoid-quinone biosynthesis; Oxidative phosphorylation; Arginine biosynthesis; Purine metabolism; Pyrimidine metabolism; Alanine, aspartate and glutamate metabolism; Glycine, serine and threonine metabolism; Monobactam biosynthesis; Cysteine and methionine metabolism; Valine, leucine and isoleucine degradation; Valine, leucine and isoleucine biosynthesis; Lysine biosynthesis; Lysine degradation; Arginine and proline metabolism; Histidine metabolism; Tyrosine metabolism; Phenylalanine metabolism; Benzoate degradation; Tryptophan metabolism; Phenylalanine, tyrosine and tryptophan biosynthesis; Novobiocin biosynthesis; beta-Alanine metabolism; Taurine and hypotaurine metabolism; Selenocompound metabolism; Cyanoamino acid metabolism; D-Amino acid metabolism; Glutathione metabolism; Starch and sucrose metabolism; Other glycan degradation; Amino sugar and nucleotide sugar metabolism; Streptomycin biosynthesis; Polyketide sugar unit biosynthesis; Acarbose and validamycin biosynthesis; Lipopolysaccharide biosynthesis; O-Antigen nucleotide sugar biosynthesis; O-Antigen repeat unit biosynthesis; Exopolysaccharide biosynthesis; Peptidoglycan biosynthesis; Teichoic acid biosynthesis; Glycerolipid metabolism; Glycerophospholipid metabolism; alpha-Linolenic acid metabolism; Sphingolipid metabolism; Pyruvate metabolism; Chloroalkane and chloroalkene degradation; Glyoxylate and dicarboxylate metabolism; Propanoate metabolism; Styrene degradation; Butanoate metabolism; C5-Branched dibasic acid metabolism; One carbon pool by folate; Methane metabolism; Carbon fixation by Calvin cycle; Other carbon fixation pathways; Thiamine metabolism; Riboflavin metabolism; Vitamin B6 metabolism; Nicotinate and nicotinamide metabolism; Pantothenate and CoA biosynthesis; Biotin metabolism; Lipoic acid metabolism; Folate biosynthesis; Porphyrin metabolism; Terpenoid backbone biosynthesis; Pinene, camphor and geraniol degradation; Nitrogen metabolism; Sulfur metabolism; Degradation of flavonoids; Biosynthesis of various plant secondary metabolites; Biosynthesis of unsaturated fatty acids
